1496.3078.PATRIC.KEGGprot.bhi (csbl/cdifficile_diet_interactions): Riboflavin metabolism
Organism: an organism or community that the file does not name
10 reactions and 15 genes.
The model file names no subsystems; reactions are grouped by the subsystem or pathway that their identifiers have in BiGG, VMH, KEGG or MetaCyc, so a group may be only a fragment of its pathway.
Gene identifiers with a prefix, such as ebm:SG0102_09960, appear to be sequence matches in KEGG and can belong to other species.

1. 5-amino-6-(5-phosphoribitylamino)uracil phosphatase, EC 3.1.3.-, 3.1.3.104
   H2O + 5-Amino-6--5-phosphoribitylaminouracil => Phosphate + 4--1-D-Ribitylamino-5-aminouracil  (cytosol)
   Genes: ebm:SG0102_09960 or bso:BSNT_06749 or vhl:BME96_15615 or fpd:CTM68_09610 or erm:EYR00_04730 or bha:BH0497 or sje:AAV35_001515

2. 5-amino-6-(D-ribitylamino)uracil butanedionetransferase, EC 2.5.1.78
   3-4-dihydroxy-2-butanone4-phosphate + 4--1-D-Ribitylamino-5-aminouracil => 2 H2O + Phosphate + H+ + 6-7-Dimethyl-8--1-D-ribityllumazine  (cytosol)
   Genes: cdf:CD630_16970

3. 6,7-Dimethyl-8-(1-D-ribityl)lumazine:6,7-dimethyl-8-(1-D-ribityl), EC 2.5.1.9
   2 6-7-Dimethyl-8--1-D-ribityllumazine + H+ => Riboflavin + 4--1-D-Ribitylamino-5-aminouracil  (cytosol)
   Genes: cdf:CD630_16990

4. ATP:riboflavin 5'-phosphotransferase, EC 2.7.1.26
   ATP + Riboflavin <=> ADP + FMN  (cytosol)
   Genes: fsa:C5Q98_01020 or sbr:SY1_23010 or cdf:CD630_13150

5. Fmn Hydrolase, EC 3.1.3.-, 3.1.3.102, 3.1.3.2
   FMN + H2O => H+ + Riboflavin + Phosphate  (cytosol)
   Genes: ebm:SG0102_09960 or erm:EYR00_04730

6. ATP:FMN adenylyltransferase, EC 2.7.7.2
   ATP + FMN => FAD + PPi  (cytosol)
   Genes: fsa:C5Q98_01020 or sbr:SY1_23010 or cdf:CD630_13150

7. 5-Amino-6-(5-Phosphoribitylamino)Uracil:Nadp+ 1'-Oxidoreductase, EC 1.1.1.193
   NADP + 5-Amino-6--5-phosphoribitylaminouracil <=> NADPH + H+ + 5-Amino-6--5-phosphoribosylaminouracil  (cytosol)
   Genes: cdf:CD630_17000

8. GTP 7,8-8,9-dihydrolase (diphosphate-forming), EC 3.5.4.25
   3 H2O + GTP => PPi + Formate + 3 H+ + 2,5-Diamino-6-(5'-phosphoribosylamino)-4-pyrimidineone  (cytosol)
   Genes: arn:CGK93_10245 or cdf:CD630_16980

9. 2,5-Diamino-6-hydroxy-4-(5-phosphoribosylamino)-pyrimidine 2-aminohydrolase, EC 3.5.4.26
   2,5-Diamino-6-(5'-phosphoribosylamino)-4-pyrimidineone + H2O + H+ => 5-Amino-6--5-phosphoribosylaminouracil + NH3  (cytosol)
   Genes: cdf:CD630_17000

10. 3,4-Dihydroxy-2-butanone 4-phosphate synthase, EC 4.1.99.12
   D-Ribulose5-phosphate => Formate + H+ + 3-4-dihydroxy-2-butanone4-phosphate  (cytosol)
   Genes: cdf:CD630_16980

Genes: ebm:SG0102_09960, bso:BSNT_06749, vhl:BME96_15615, fpd:CTM68_09610, erm:EYR00_04730, bha:BH0497, sje:AAV35_001515, cdf:CD630_17000, fsa:C5Q98_01020, sbr:SY1_23010, cdf:CD630_13150, cdf:CD630_16990, arn:CGK93_10245, cdf:CD630_16980, cdf:CD630_16970